Diaphorobacter-nitroreducens (paromita98/RECONSTRUCTION-OF-GENOME-SCALE-METABOLIC-MODEL): trehalose degradation VI (periplasmic)
Organism: Diaphorobacter nitroreducens
5 reactions and 1 gene.

1. alpha,alpha-Trehalose glucohydrolase (rxn00007_c0), EC 3.2.1.28
   H2O + TRHL → 2 D-Glucose  (cytosol)
   Genes: NZ_CP016278_1_2707649_2709397

2. D-glucose 1-epimerase (rxn01171_c0), EC 5.1.3.3
   D-Glucose ⇌ beta-D-Glucose  (cytosol)

3. aldose-1-epimerase (rxn08582_c0), EC 5.1.3.3
   beta D-Galactose ⇌ Galactose  (cytosol)

4. R06103 (rxn15002_c0), EC 3.2.1.28
   H2O + TRHL → 2 ALPHA-D-GLUCOSE  (cytosol)
   Genes: NZ_CP016278_1_2707649_2709397

5. Trehalase (rxn29921_c0), EC 3.2.1.28
   H2O + TRHL → 2 beta-D-Glucose  (cytosol)
   Genes: NZ_CP016278_1_2707649_2709397